One subsystem of S66_minglc_871_04-11-2021 (andreas-wagner-uzh/community-assembly-2022), a genome-scale metabolic model of an organism or community that the file does not name: 6 reactions.
The model file names no subsystems; reactions are grouped by the subsystem or pathway that their identifiers have in BiGG, VMH, KEGG or MetaCyc, so a group may be only a fragment of its pathway.

1. rxn01039
   2 H2O + NAD + cinnm -> NADH + Acetate + H+ + Benzoate  (cytosol)

2. L-phenylalanine:NAD+ oxidoreductase (deaminating)
   H2O + NAD + L-Phenylalanine <-> NADH + NH3 + H+ + phpyr  (cytosol)

3. Phenylpyruvate:oxygen oxidoreductase (hydroxylating,decarboxylating)
   O2 + phpyr -> CO2 + 2-Hydroxyphenylacetate  (cytosol)

4. 2-phenylacetamide amidohydrolase
   H2O + 2-Phenylacetamide -> NH3 + pac  (cytosol)

5. (S)-3-hydroxyacyl-CoA:NAD+ oxidoreductase
   NAD + 3hadpcoa -> NADH + H+ + oxadpcoa  (cytosol)

6. 3-(2-Hydroxyphenyl)propanoate:NAD+ oxidoreductase
   NADH + H+ + trans-2-Hydroxycinnamate -> NAD + Melilotate  (cytosol)

Subsystem: Phenylalanine metabolism